(8E,10E)-dodeca-8,10-dienol biosynthesis in Diaphorobacter nitroreducens
Subsystem of Diaphorobacter-nitroreducens (paromita98/RECONSTRUCTION-OF-GENOME-SCALE-METABOLIC-MODEL), a genome-scale metabolic model of Diaphorobacter nitroreducens. It holds 59 reactions and 10 genes.

1. Succinyl-CoA:acetyl-CoA C-acyltransferase, EC 2.3.1.9, 2.3.1.16
   CoA + 3-Oxoadipyl-CoA -> Acetyl-CoA + Succinyl-CoA  (cytosol)
   Genes: NZ_CP016278_1_1199735_1200904 or NZ_CP016278_1_824498_825670
   KEGG R00829; MetaNetX MNXR94967

2. acetyl-CoA:propanoyl-CoA 2-C-acetyltransferase, EC 2.3.1.9, 2.3.1.16
   Acetyl-CoA + Propionyl-CoA <-> CoA + 2-Methylacetoacetyl-CoA  (cytosol)
   Genes: NZ_CP016278_1_1199735_1200904 or NZ_CP016278_1_824498_825670
   KEGG R00927; MetaNetX MNXR95195

3. butanoyl-CoA:acetyl-CoA C-butanoyltransferase, EC 2.3.1.9, 2.3.1.16
   Acetyl-CoA + Butyryl-CoA <-> CoA + 3-Oxohexanoyl-CoA  (cytosol)
   Genes: NZ_CP016278_1_1199735_1200904 or NZ_CP016278_1_824498_825670
   KEGG R01177; MetaNetX MNXR95196

4. (S)-Hydroxyhexanoyl-CoA:NAD+ oxidoreductase, EC 1.1.1.35
   NAD + (S)-Hydroxyhexanoyl-CoA <-> H+ + NADH + 3-Oxohexanoyl-CoA  (cytosol)
   Genes: NZ_CP016278_1_3775333_3777411 or NZ_CP016278_1_683472_685577
   KEGG R04748; MetaNetX MNXR100543

5. Octanoyl-CoA:acetyl-CoA C-acyltransferase, EC 2.3.1.9, 2.3.1.16
   Acetyl-CoA + Octanoyl-CoA <-> CoA + 3-Oxodecanoyl-CoA  (cytosol)
   Genes: NZ_CP016278_1_1199735_1200904 or NZ_CP016278_1_824498_825670
   KEGG R03778; MetaNetX MNXR95198

6. (S)-Hydroxydecanoyl-CoA:NAD+ oxidoreductase, EC 1.1.1.35
   NAD + (S)-Hydroxydecanoyl-CoA <-> H+ + NADH + 3-Oxodecanoyl-CoA  (cytosol)
   Genes: NZ_CP016278_1_3775333_3777411 or NZ_CP016278_1_683472_685577
   KEGG R04743; MetaNetX MNXR100545

7. myristoyl-CoA:acetylCoA C-myristoyltransferase, EC 2.3.1.9, 2.3.1.16
   Acetyl-CoA + Myristoyl-CoA <-> CoA + 3-Oxopalmitoyl-CoA  (cytosol)
   Genes: NZ_CP016278_1_1199735_1200904 or NZ_CP016278_1_824498_825670
   KEGG R03991; MetaNetX MNXR95203

8. (S)-3-Hydroxyhexadecanoyl-CoA:NAD+ oxidoreductase, EC 1.1.1.35
   NAD + (S)-3-Hydroxyhexadecanoyl-CoA <-> H+ + NADH + 3-Oxopalmitoyl-CoA  (cytosol)
   Genes: NZ_CP016278_1_3775333_3777411 or NZ_CP016278_1_683472_685577
   KEGG R04737; MetaNetX MNXR100548

9. Decanoyl-CoA:acetyl-CoA C-acyltransferase, EC 2.3.1.9, 2.3.1.16
   Acetyl-CoA + Decanoyl-CoA <-> CoA + 3-Oxododecanoyl-CoA  (cytosol)
   Genes: NZ_CP016278_1_1199735_1200904 or NZ_CP016278_1_824498_825670
   KEGG R04742; MetaNetX MNXR95200

10. (S)-3-Hydroxydodecanoyl-CoA:NAD+ oxidoreductase, EC 1.1.1.35
   NAD + (S)-3-Hydroxydodecanoyl-CoA <-> H+ + NADH + 3-Oxododecanoyl-CoA  (cytosol)
   Genes: NZ_CP016278_1_3775333_3777411 or NZ_CP016278_1_683472_685577
   KEGG R04741; MetaNetX MNXR100546

11. Hexanoyl-CoA:acetyl-CoA C-acyltransferase, EC 2.3.1.9, 2.3.1.16
   Acetyl-CoA + Hexanoyl-CoA <-> CoA + 3-Oxooctanoyl-CoA  (cytosol)
   Genes: NZ_CP016278_1_1199735_1200904 or NZ_CP016278_1_824498_825670
   KEGG R04747; MetaNetX MNXR109092

12. (S)-Hydroxyoctanoyl-CoA:NAD+ oxidoreductase, EC 1.1.1.35
   NAD + (S)-Hydroxyoctanoyl-CoA <-> H+ + NADH + 3-Oxooctanoyl-CoA  (cytosol)
   Genes: NZ_CP016278_1_3775333_3777411 or NZ_CP016278_1_683472_685577
   KEGG R04745; MetaNetX MNXR100544

13. rxn03796, EC 2.3.1.9, 2.3.1.16
   CoA + Benzoyl acetyl-CoA <-> H+ + Acetyl-CoA + Benzoyl-CoA  (cytosol)
   Genes: NZ_CP016278_1_1199735_1200904 or NZ_CP016278_1_824498_825670
   KEGG R05506; MetaNetX MNXR109642

14. Acyl-CoA:acetyl-CoA C-acyltransferase, EC 2.3.1.9, 2.3.1.16
   Acetyl-CoA + Acyl-CoA <-> CoA + 3-Oxoacyl-CoA  (cytosol)
   Genes: NZ_CP016278_1_1199735_1200904 or NZ_CP016278_1_824498_825670
   KEGG R00391; MetaNetX MNXR100928

15. (3S)-3-Hydroxyacyl-CoA:NAD+ oxidoreductase, EC 1.1.1.35
   NAD + (S)-3-Hydroxyacyl-CoA <-> H+ + NADH + 3-Oxoacyl-CoA  (cytosol)
   Genes: NZ_CP016278_1_3775333_3777411 or NZ_CP016278_1_683472_685577
   KEGG R01778; MetaNetX MNXR100551

16. Lauroyl-CoA:acetyl-CoA C-acyltransferase, EC 2.3.1.9, 2.3.1.16
   Acetyl-CoA + Lauroyl-CoA <-> CoA + 3-Oxotetradecanoyl-CoA  (cytosol)
   Genes: NZ_CP016278_1_1199735_1200904 or NZ_CP016278_1_824498_825670
   KEGG R03858; MetaNetX MNXR95201

17. (S)-3-Hydroxytetradecanoyl-CoA:NAD+ oxidoreductase, EC 1.1.1.35
   H+ + NADH + 3-Oxotetradecanoyl-CoA -> NAD + (S)-3-Hydroxytetradecanoyl-CoA  (cytosol)
   Genes: NZ_CP016278_1_3775333_3777411 or NZ_CP016278_1_683472_685577
   KEGG R04739; MetaNetX MNXR100547

18. (S)-3-Hydroxytetradecanoyl-CoA hydro-lyase, EC 4.2.1.17
   (S)-3-Hydroxytetradecanoyl-CoA <-> H2O + (2E)-Tetradecenoyl-CoA  (cytosol)
   Genes: NZ_CP016278_1_3775399_3777378 or NZ_CP016278_1_683529_685577
   KEGG R04740; MetaNetX MNXR97891

19. Tetradecanoyl-CoA:(acceptor) 2,3-oxidoreductase, EC 1.3.8.8
   H+ + FAD + Myristoyl-CoA <-> FADH2 + (2E)-Tetradecenoyl-CoA  (cytosol)
   Genes: NZ_CP016278_1_2640810_2639023 or NZ_CP016278_1_488880_490616 or NZ_CP016278_1_688460_690325
   KEGG R03990; MetaNetX MNXR95300

20. rxn07681, EC 2.3.1.9, 2.3.1.16
   Acetyl-CoA + OPC6-CoA <-> CoA + 3-Oxo-OPC8-CoA  (cytosol)
   Genes: NZ_CP016278_1_1199735_1200904 or NZ_CP016278_1_824498_825670
   KEGG R07891; MetaNetX MNXR111474

21. rxn07680, EC 1.1.1.35
   NAD + 3-Hydroxy-OPC8-CoA <-> H+ + NADH + 3-Oxo-OPC8-CoA  (cytosol)
   Genes: NZ_CP016278_1_3775333_3777411 or NZ_CP016278_1_683472_685577
   KEGG R07890; MetaNetX MNXR111473

22. rxn07685, EC 2.3.1.9, 2.3.1.16
   Acetyl-CoA + OPC4-CoA <-> CoA + 3-Oxo-OPC6-CoA  (cytosol)
   Genes: NZ_CP016278_1_1199735_1200904 or NZ_CP016278_1_824498_825670
   KEGG R07895; MetaNetX MNXR111478

23. rxn07684, EC 1.1.1.35
   NAD + 3-Hydroxy-OPC6-CoA <-> H+ + NADH + 3-Oxo-OPC6-CoA  (cytosol)
   Genes: NZ_CP016278_1_3775333_3777411 or NZ_CP016278_1_683472_685577
   KEGG R07894; MetaNetX MNXR111477

24. rxn07689, EC 2.3.1.9, 2.3.1.16
   Acetyl-CoA + (+)-7-Isojasmonic acid CoA <-> CoA + 3-Oxo-OPC4-CoA  (cytosol)
   Genes: NZ_CP016278_1_1199735_1200904 or NZ_CP016278_1_824498_825670
   KEGG R07899; MetaNetX MNXR111482

25. rxn07688, EC 1.1.1.35
   NAD + 3-Hydroxy-OPC4-CoA <-> H+ + NADH + 3-Oxo-OPC4-CoA  (cytosol)
   Genes: NZ_CP016278_1_3775333_3777411 or NZ_CP016278_1_683472_685577
   KEGG R07898; MetaNetX MNXR111481

26. rxn07727, EC 2.3.1.9, 2.3.1.16
   Acetyl-CoA + (4Z,7Z,10Z,13Z,16Z,19Z)-Docosahexaenoyl-CoA <-> CoA + (6Z,9Z,12Z,15Z,18Z,21Z)-3-Oxotetracosahexa-6,9,12,15,18,21-enoyl-CoA  (cytosol)
   Genes: NZ_CP016278_1_1199735_1200904 or NZ_CP016278_1_824498_825670
   KEGG R07937; MetaNetX MNXR111520

27. rxn07726, EC 1.1.1.35, 1.1.1.211
   NAD + (6Z,9Z,12Z,15Z,18Z,21Z)-3-Hydroxytetracosahexa-6,9,12,15,18,21- enoyl-CoA <-> H+ + NADH + (6Z,9Z,12Z,15Z,18Z,21Z)-3-Oxotetracosahexa-6,9,12,15,18,21-enoyl-CoA  (cytosol)
   Genes: NZ_CP016278_1_3775399_3777378 or NZ_CP016278_1_683472_685463
   KEGG R07936; MetaNetX MNXR111519

28. rxn07743, EC 2.3.1.9, 2.3.1.16
   Acetyl-CoA + (4Z,7Z,10Z,13Z,16Z)-Docosapentaenoyl-CoA <-> CoA + (6Z,9Z,12Z,15Z,18Z)-3-Oxotetracosapenta-6,9,12,15,18-enoyl-CoA  (cytosol)
   Genes: NZ_CP016278_1_1199735_1200904 or NZ_CP016278_1_824498_825670
   KEGG R07953; MetaNetX MNXR111536

29. rxn07742, EC 1.1.1.35, 1.1.1.211
   NAD + (6Z,9Z,12Z,15Z,18Z)-3-Hydroxytetracosapenta-6,9,12,15,18-enoyl-CoA <-> H+ + NADH + (6Z,9Z,12Z,15Z,18Z)-3-Oxotetracosapenta-6,9,12,15,18-enoyl-CoA  (cytosol)
   Genes: NZ_CP016278_1_3775399_3777378 or NZ_CP016278_1_683472_685463
   KEGG R07952; MetaNetX MNXR111535

30. 7-methyl-3-oxo-6-octenoyl-CoA:acetyl-CoA C-acyltransferase, EC 2.3.1.9, 2.3.1.16
   CoA + 7-Methyl-3-oxo-6-octenoyl-CoA <-> Acetyl-CoA + 5-Methylhex-4-enoyl-CoA  (cytosol)
   Genes: NZ_CP016278_1_1199735_1200904 or NZ_CP016278_1_824498_825670
   KEGG R08091; MetaNetX MNXR111670

31. 3-methylcrotonyl-CoA:acetyl-CoA C-acyltransferase, EC 2.3.1.9, 2.3.1.16
   CoA + 5-Methyl-3-oxo-4-hexenoyl-CoA <-> H+ + Acetyl-CoA + Dimethylacryloyl-CoA  (cytosol)
   Genes: NZ_CP016278_1_1199735_1200904 or NZ_CP016278_1_824498_825670
   KEGG R08095; MetaNetX MNXR111674

32. 3-Hydroxyisopentyl-CoA hydro-lyase, EC 4.2.1.17
   3-Hydroxyisovaleryl-CoA <-> H2O + H+ + Dimethylacryloyl-CoA  (cytosol)
   Genes: NZ_CP016278_1_3775399_3777378 or NZ_CP016278_1_683529_685577
   KEGG R04137; MetaNetX MNXR97882

33. 3-Hydroxypropionyl-CoA hydro-lyase, EC 4.2.1.17
   3-Hydroxypropanoyl-CoA <-> H2O + Acrylyl-CoA  (cytosol)
   Genes: NZ_CP016278_1_3775399_3777378 or NZ_CP016278_1_683529_685577
   KEGG R03045; MetaNetX MNXR100691

34. Octanoyl-CoA:oxygen 2-oxidoreductase, EC 1.3.8.8
   H+ + FAD + Octanoyl-CoA <-> FADH2 + (2E)-Octenoyl-CoA  (cytosol)
   Genes: NZ_CP016278_1_2640810_2639023 or NZ_CP016278_1_488880_490616 or NZ_CP016278_1_688460_690325
   KEGG R03777; MetaNetX MNXR95304

35. (S)-Hydroxyoctanoyl-CoA hydro-lyase, EC 4.2.1.17
   (S)-Hydroxyoctanoyl-CoA <-> H2O + (2E)-Octenoyl-CoA  (cytosol)
   Genes: NZ_CP016278_1_3775399_3777378 or NZ_CP016278_1_683529_685577
   KEGG R04746; MetaNetX MNXR97888

36. Lauroyl-CoA:(acceptor) 2,3-oxidoreductase, EC 1.3.8.8
   H+ + FAD + Lauroyl-CoA <-> FADH2 + (2E)-Dodecenoyl-CoA  (cytosol)
   Genes: NZ_CP016278_1_2640810_2639023 or NZ_CP016278_1_488880_490616 or NZ_CP016278_1_688460_690325
   KEGG R03857; MetaNetX MNXR95299

37. (S)-3-Hydroxydodecanoyl-CoA hydro-lyase, EC 4.2.1.17
   (S)-3-Hydroxydodecanoyl-CoA <-> H2O + (2E)-Dodecenoyl-CoA  (cytosol)
   Genes: NZ_CP016278_1_3775399_3777378 or NZ_CP016278_1_683529_685577
   KEGG R04170; MetaNetX MNXR97890

38. (2S,3S)-3-Hydroxy-2-methylbutanoyl-CoA hydro-liase, EC 4.2.1.17
   2-methyl-3-hydroxy-butyryl-CoA <-> H2O + Tiglyl-CoA  (cytosol)
   Genes: NZ_CP016278_1_3775399_3777378 or NZ_CP016278_1_683529_685577
   KEGG R04204; MetaNetX MNXR97894

39. Enoyl-CoA-hydratase-1, EC 4.2.1.17
   H2O + H+ + Tiglyl-CoA <-> 3-Hydroxy-2-methyl-butyryl-CoA  (cytosol)
   Genes: NZ_CP016278_1_3775399_3777378 or NZ_CP016278_1_683529_685577

40. (S)-3-Hydroxyisobutyryl-CoA hydro-lyase, EC 4.2.1.17
   H2O + Methacrylyl-CoA <-> (S)-3-Hydroxyisobutyryl-CoA  (cytosol)
   Genes: NZ_CP016278_1_3775399_3777378 or NZ_CP016278_1_683529_685577
   MetaNetX MNXR97885

41. (S)-3-Hydroxyhexadecanoyl-CoA hydro-lyase, EC 4.2.1.17
   (S)-3-Hydroxyhexadecanoyl-CoA <-> H2O + (2E)-Hexadecenoyl-CoA  (cytosol)
   Genes: NZ_CP016278_1_3775399_3777378 or NZ_CP016278_1_683529_685577
   KEGG R04738; MetaNetX MNXR97892

42. (S)-Hydroxydecanoyl-CoA hydro-lyase, EC 4.2.1.17
   (S)-Hydroxydecanoyl-CoA <-> H2O + (2E)-Decenoyl-CoA  (cytosol)
   Genes: NZ_CP016278_1_3775399_3777378 or NZ_CP016278_1_683529_685577
   KEGG R04744; MetaNetX MNXR97889

43. Decanoyl-CoA:(acceptor) 2,3-oxidoreductase, EC 1.3.8.8
   H+ + FAD + Decanoyl-CoA <-> FADH2 + (2E)-Decenoyl-CoA  (cytosol)
   Genes: NZ_CP016278_1_2640810_2639023 or NZ_CP016278_1_488880_490616 or NZ_CP016278_1_688460_690325
   KEGG R04754; MetaNetX MNXR109095

44. (S)-Hydroxyhexanoyl-CoA hydro-lyase, EC 4.2.1.17
   (S)-Hydroxyhexanoyl-CoA <-> H2O + (2E)-Hexenoyl-CoA  (cytosol)
   Genes: NZ_CP016278_1_3775399_3777378 or NZ_CP016278_1_683529_685577
   KEGG R04749; MetaNetX MNXR97886

45. Hexanoyl-CoA:(acceptor) 2,3-oxidoreductase, EC 1.3.8.8
   H+ + FAD + Hexanoyl-CoA <-> FADH2 + (2E)-Hexenoyl-CoA  (cytosol)
   Genes: NZ_CP016278_1_2640810_2639023 or NZ_CP016278_1_488880_490616 or NZ_CP016278_1_688460_690325
   KEGG R04751; MetaNetX MNXR109093

46. acetyl-CoA C-acyltransferase, putative / 3-ketoacyl-CoA thiolase, putative, EC 2.3.1.9, 2.3.1.16
   CoA + 3alpha,7alpha-Dihydroxy-5beta-24-oxocholestanoyl-CoA -> Propionyl-CoA + Chenodeoxyglycocholoyl-CoA  (cytosol)
   Genes: NZ_CP016278_1_1199735_1200904 or NZ_CP016278_1_824498_825670

47. cis-2-Methyl-5-isopropylhexa-2,5-dienoyl-CoA hydro-lyase, EC 4.2.1.17
   H2O + cis-2-Methyl-5-isopropylhexa-2,5-dienoyl-CoA <-> 3-Hydroxy-2,6-dimethyl-5-methylene-heptanoyl-CoA  (cytosol)
   Genes: NZ_CP016278_1_3775399_3777378 or NZ_CP016278_1_683529_685577
   KEGG R06411; MetaNetX MNXR110228

48. trans-2-Methyl-5-isopropylhexa-2,5-dienoyl-CoA hydro-lyase, EC 4.2.1.17
   H2O + trans-2-Methyl-5-isopropylhexa-2,5-dienoyl-CoA <-> 3-Hydroxy-2,6-dimethyl-5-methylene-heptanoyl-CoA  (cytosol)
   Genes: NZ_CP016278_1_3775399_3777378 or NZ_CP016278_1_683529_685577
   KEGG R06412; MetaNetX MNXR110229

49. (3S)-3-hydroxyacyl-CoA hydro-lyase, EC 4.2.1.17
   H2O + 5-Carboxy-2-pentenoyl-CoA <-> H+ + (3S)-3-Hydroxyadipyl-CoA  (cytosol)
   Genes: NZ_CP016278_1_3775399_3777378 or NZ_CP016278_1_683529_685577
   MetaNetX MNXR110666

50. (3S)-3-Hydroxyacyl-CoA hydro-lyase, EC 4.2.1.17
   (S)-3-Hydroxyacyl-CoA <-> H2O + trans-2-Enoyl-CoA  (cytosol)
   Genes: NZ_CP016278_1_3775399_3777378 or NZ_CP016278_1_683529_685577
   KEGG R02685; MetaNetX MNXR107667

51. (3R)-3-Hydroxyacyl-CoA hydro-lyase, EC 4.2.1.17
   (R)-3-Hydroxyacyl-CoA <-> H2O + cis-2,3-Dehydroacyl-CoA  (cytosol)
   Genes: NZ_CP016278_1_3775399_3777378 or NZ_CP016278_1_683529_685577
   KEGG R03224; MetaNetX MNXR108030

52. rxn07679, EC 4.2.1.17
   3-Hydroxy-OPC8-CoA <-> H2O + trans-2-Enoyl-OPC8-CoA  (cytosol)
   Genes: NZ_CP016278_1_3775399_3777378 or NZ_CP016278_1_683529_685577
   KEGG R07889; MetaNetX MNXR111472

53. rxn07683, EC 4.2.1.17
   3-Hydroxy-OPC6-CoA <-> H2O + trans-2-Enoyl-OPC6-CoA  (cytosol)
   Genes: NZ_CP016278_1_3775399_3777378 or NZ_CP016278_1_683529_685577
   KEGG R07893; MetaNetX MNXR111476

54. rxn07687, EC 4.2.1.17
   3-Hydroxy-OPC4-CoA <-> H2O + trans-2-Enoyl-OPC4-CoA  (cytosol)
   Genes: NZ_CP016278_1_3775399_3777378 or NZ_CP016278_1_683529_685577
   KEGG R07897; MetaNetX MNXR111480

55. 3-hydroxy-5-methylhex-4-enoyl-CoA hydro-lyase, EC 4.2.1.17
   H2O + (2E)-5-Methylhexa-2,4-dienoyl-CoA <-> 3-Hydroxy-5-methylhex-4-enoyl-CoA  (cytosol)
   Genes: NZ_CP016278_1_3775399_3777378 or NZ_CP016278_1_683529_685577
   KEGG R08093; MetaNetX MNXR111672

56. 3-hydroxyacyl-CoA dehydratase (3-hydroxyoctadecanoyl-CoA), EC 4.2.1.17
   (S)-3-Hydroxyoctadecanoyl-CoA <-> H2O + (2E)-Octadecenoyl-CoA  (cytosol)
   Genes: NZ_CP016278_1_3775399_3777378 or NZ_CP016278_1_683529_685577

57. 3-ketoacyl-CoA thiolase, EC 2.3.1.9, 2.3.1.16
   CoA + 3-Oxostearoyl-CoA -> H+ + Acetyl-CoA + Palmitoyl-CoA  (cytosol)
   Genes: NZ_CP016278_1_1199735_1200904 or NZ_CP016278_1_824498_825670

58. Palmitoyl-CoA:oxygen 2-oxidoreductase, EC 1.3.8.8
   H+ + FAD + Palmitoyl-CoA -> FADH2 + (2E)-Hexadecenoyl-CoA  (cytosol)
   Genes: NZ_CP016278_1_2640810_2639023 or NZ_CP016278_1_488880_490616 or NZ_CP016278_1_688460_690325
   KEGG R01279; MetaNetX MNXR95301

59. Enoyl-CoA hydratase, EC 4.2.1.17
   H2O + H+ + Methacrylyl-CoA <-> 3-Hydroxyisobutyryl-CoA  (cytosol)
   Genes: NZ_CP016278_1_3775399_3777378 or NZ_CP016278_1_683529_685577